Leaf299 (apachecolab/GEM-Generation-Pipeline): Aminosugar metabolism
Organism: an organism or community that the file does not name
10 reactions and 8 genes.

1. N-acetylglucosamine kinase, EC 2.7.1.59
   N-Acetyl-D-glucosamine + ATP => N-Acetyl-D-glucosamine 6-phosphate + ADP + H+  (cytosol)

2. Phosphoacetylglucosamine mutase, EC 5.4.2.3
   N-Acetyl-D-glucosamine 6-phosphate <=> N-Acetyl-D-glucosamine 1-phosphate  (cytosol)
   Genes: WP_055787195.1

3. UDP-N-acetylglucosamine diphosphorylase, EC 2.7.7.23
   N-Acetyl-D-glucosamine 1-phosphate + H+ + UTP => Diphosphate + UDP-N-acetyl-D-glucosamine  (cytosol)
   Genes: WP_082481593.1

4. UDP-N-acetyl-D-glucosamine 2-epimerase (Hydrolysis), EC 3.2.1.183, 5.1.3.14, 5.1.3.7
   H_2O + UDP-N-acetyl-D-glucosamine <=> N-Acetyl-D-mannosamine + H+ + UDP  (cytosol)
   Genes: WP_055785661.1

5. N-acetyl-D-mannosamine kinase, EC 2.7.1.60
   N-Acetyl-D-mannosamine + ATP => N-Acetyl-D-mannosamine 6-phosphate + ADP + H+  (cytosol)
   Genes: WP_055785661.1 or WP_055790542.1

6. N-acetylmannosamine 6-phosphate epimerase, EC 5.1.3.9
   N-Acetyl-D-mannosamine 6-phosphate <=> N-Acetyl-D-glucosamine 6-phosphate  (cytosol)

7. N-acetylglucosamine-6-phosphate deacetylase, EC 3.5.1.25
   N-Acetyl-D-glucosamine 6-phosphate + H_2O => Acetate + D-Glucosamine 6-phosphate  (cytosol)
   Genes: WP_055794016.1

8. UDP-N-acetylglucosamine 1-carboxyvinyltransferase, EC 2.5.1.7
   Phosphoenolpyruvate + UDP-N-acetyl-D-glucosamine => Phosphate + UDP-N-acetyl-3-O-(1-carboxyvinyl)-D-glucosamine  (cytosol)
   Genes: WP_200931021.1

9. UDP-N-acetylglucosamine 1-carboxyvinyltransferase
   Phosphoenolpyruvate + UDP-N-acetyl-D-glucosamine => Phosphate + UDP-N-acetyl-3-O-(1-carboxyvinyl)-D-glucosamine  (cytosol)
   Genes: WP_200931021.1

10. Glutamine-fructose-6-phosphate transaminase, EC 2.6.1.16
   D-Fructose 6-phosphate + L-Glutamine => D-Glucosamine 6-phosphate + L-Glutamate  (cytosol)
   Genes: WP_055787202.1 or WP_055794014.1

Genes: WP_055787195.1, WP_055794016.1, WP_055785661.1, WP_055790542.1, WP_055787202.1, WP_055794014.1, WP_200931021.1, WP_082481593.1